AGORA2 Streptococcus pneumoniae GA44452: Hyaluronan metabolism
Organism: Streptococcus pneumoniae GA44452
3 reactions.

1. beta-glucuronidase, hyaluronan degradation (GLCAASE8e), EC 3.2.1.31
   H2O + hyaluronan -> D-glucuronate + hyaluronan degradation product 1  (extracellular space)

2. beta-N-acetylhexosaminidase, hyaluronan degradation (NACHEX27e), EC 3.2.1.52
   H2O + hyaluronan degradation product 1 -> N-acetyl-D-glucosamine + hyaluronan biosynthesis, precursor 1  (extracellular space)

3. beta-glucuronidase, hyaluronan degradation (GLCAASE9e), EC 3.2.1.31
   2 H2O + hyaluronan biosynthesis, precursor 1 -> N-acetyl-D-glucosamine + D-glucuronate  (extracellular space)